Ubiquinone and other terpenoid-quinone biosynthesis in Ligilactobacillus salivarius DSM 20555 = ATCC 11741
Subsystem of Lactobacillus salivarius DSM 20555 = ATCC 11741 (Tjmoutinho/Lactobacillus), a genome-scale metabolic model of Ligilactobacillus salivarius DSM 20555 = ATCC 11741. It holds 12 reactions and 6 genes.
The model file names no subsystems; reactions are grouped by the subsystem or pathway that their identifiers have in BiGG, VMH, KEGG or MetaCyc, so a group may be only a fragment of its pathway.

1. L-Tyrosine:2-oxoglutarate aminotransferase, EC 2.6.1.1, 2.6.1.5, 2.6.1.57
   2-Oxoglutarate + L-Tyrosine <-> L-Glutamate + p-hydroxyphenylpyruvate  (cytosol)
   Genes: (1423799_._3_._peg_._1109 or 1423799_._3_._peg_._169 or 1423799_._3_._peg_._1853) or 1423799_._3_._peg_._91

2. O-Succinylbenzoate:CoA ligase (AMP-forming), EC 6.2.1.26
   ATP + CoA + Succinylbenzoate <-> PPi + AMP + H+ + Succinylbenzoyl-CoA  (cytosol)
   Genes: 1423799_._3_._peg_._608

3. 4-(2-carboxyphenyl)-4-oxobutanoyl-CoA dehydratase (cyclizing), EC 4.1.3.36
   H+ + Succinylbenzoyl-CoA -> H2O + 1,4-Dihydroxy-2-naphthoyl-CoA  (cytosol)
   Genes: 1423799_._3_._peg_._609

4. (1R,6R)-6-hydroxy-2-succinylcyclohexa-2,4-diene-1-carboxylate hydrolyase (2-succinylbenzoate-forming), EC 4.2.1.113
   H2O + Succinylbenzoate -> SHCHC  (cytosol)

5. Chorismate hydroxymutase, EC 5.4.4.2, 5.4.99.6
   Isochorismate -> Chorismate  (cytosol)

6. chorismate pyruvate-lyase (4-hydroxybenzoate-forming), EC 4.1.3.40
   Chorismate -> Pyruvate + 4-Hydroxybenzoate  (cytosol)

7. all-trans-octaprenyl-diphosphate:4-hydroxybenzoate 3-octaprenyltransferase, EC 2.5.1.-, 2.5.1.39
   4-Hydroxybenzoate + Farnesylfarnesylgeraniol -> PPi + H+ + 3-Octaprenyl-4-hydroxybenzoate  (cytosol)

8. 3-octaprenyl-4-hydroxybenzoate carboxy-lyase, EC 4.1.1.-
   H+ + 3-Octaprenyl-4-hydroxybenzoate -> CO2 + 2-Octaprenylphenol  (cytosol)

9. rxn03397_c, EC 2.1.1.201
   S-Adenosyl-L-methionine + 2-Octaprenyl-6-methoxy-1,4-benzoquinone -> S-Adenosyl-homocysteine + H+ + 2-Octaprenyl-3-methyl-6-methoxy-1,4-benzoquinone  (cytosol)

10. 2-Octaprenyl-3-methyl-6-methoxy-1,4-benzoquinone ,NADPH2:oxygen oxidoreductase, EC 1.14.13.-
   NADPH + O2 + H+ + 2-Octaprenyl-3-methyl-6-methoxy-1,4-benzoquinone -> H2O + NADP + 2-Octaprenyl-3-methyl-5-hydroxy-6-methoxy-1,4-benzoquinone  (cytosol)

11. 3-demethylubiquinone-9 3-o-methyltransferase, EC 2.1.1.64
   S-Adenosyl-L-methionine + 2-Octaprenyl-3-methyl-5-hydroxy-6-methoxy-1,4-benzoquinone -> S-Adenosyl-homocysteine + H+ + Ubiquinone-8  (cytosol)

12. S-adenosyl-L-methionine:3-(all-trans-octaprenyl)benzene-1,2-diol 2-O-methyltransferase, EC 2.1.1.222
   S-Adenosyl-L-methionine + 2-Octaprenyl-6-hydroxyphenol -> S-Adenosyl-homocysteine + H+ + 2-Octaprenyl-6-methoxyphenol  (cytosol)